# Cardiolipin Biosynthesis CL(i-14:0/i-16:0/a-17:0/a-25:0)[rac] (SMP0447410)

Organism: Homo sapiens
Category: Metabolite Pathway / Metabolic

## Description
Cardiolipin (CL) is an important component of the inner mitochondrial membrane where it constitutes about 20% of the total lipid composition. It is essential for the optimal function of numerous enzymes that are involved in mitochondrial energy metabolism (Wikipedia). Cardiolipin biosynthesis occurs mainly in the mitochondria, but there also exists an alternative synthesis route for CDP-diacylglycerol that takes place in the endoplasmic reticulum. This second route may supplement this pathway. All membrane-localized enzymes are coloured dark green in the image. First, dihydroxyacetone phosphate (or glycerone phosphate) from glycolysis is used by the cytosolic enzyme glycerol-3-phosphate dehydrogenase [NAD(+)] to synthesize sn-glycerol 3-phosphate. Second, the mitochondrial outer membrane enzyme glycerol-3-phosphate acyltransferase esterifies an acyl-group to the sn-1 position of sn-glycerol 3-phosphate to form 1-acyl-sn-glycerol 3-phosphate (lysophosphatidic acid or LPA). Third, the enzyme 1-acyl-sn-glycerol-3-phosphate acyltransferase converts LPA into phosphatidic acid (PA or 1,2-diacyl-sn-glycerol 3-phosphate) by esterifying an acyl-group to the sn-2 position of the glycerol backbone. PA is then transferred to the inner mitochondrial membrane to continue cardiolipin synthesis. Fourth, magnesium-dependent phosphatidate cytidylyltransferase catalyzes the conversion of PA into CDP-diacylglycerol. Fifth, CDP-diacylglycerol--glycerol-3-phosphate 3-phosphatidyltransferase synthesizes phosphatidylglycerophosphate (PGP). Sixth, phosphatidylglycerophosphatase and protein-tyrosine phosphatase dephosphorylates PGP to form phosphatidylglycerol (PG). Last, cardiolipin synthase catalyzes the synthesis of cardiolipin by transferring a phosphatidyl group from a second CDP-diacylglycerol to PG. It requires a divalent metal cation cofactor.

## References
PMID 16678169, PMID 21173190, PMID 22409430, PMID 18238778, PMID 16460752, PMID 24549054, PMID 7772607, PMID 14702039, PMID 17974005